Pseudomonas putida KT2440 (brsynth/rptools): metacyc:2-methylcitrate cycle I
Organism: Pseudomonas putida KT2440
5 reactions and 5 genes.

- CoA + ATP + propanoate -> diphosphate + AMP + propanoyl-CoA in the cytoplasm. R30AD3FA2 (EC 6.2.1.1, 6.2.1.17), encoded by Q88KD9_PSEPK.
- H2O + oxaloacetate + propanoyl-CoA -> H(+) + CoA + (2S,3S)-2-methylcitrate in the cytoplasm. R5B0EDADA (EC 2.3.3.5), encoded by Q88KF5_PSEPK.
- (2S,3S)-2-methylcitrate -> 2-methyl-cis-aconitate + H2O in the cytoplasm. RE20FB8F6 (EC 4.2.1.79), encoded by Q88KF2_PSEPK.
- (2S,3R)-3-hydroxybutane-1,2,3-tricarboxylate <-> 2-methyl-cis-aconitate + H2O in the cytoplasm. R3B1017EE (EC 4.2.1.99), encoded by Q88KF4_PSEPK.
- (2S,3R)-3-hydroxybutane-1,2,3-tricarboxylate <-> pyruvate + succinate in the cytoplasm. RBBF437E1 (EC 4.1.3.30), encoded by Q88KF6_PSEPK.